AGORA2 Salmonella enterica subsp enterica serovar Agona str 14 E 05: genome-scale metabolic model of Salmonella enterica subsp enterica serovar Agona str 14 E 05 (version 2.01)
AGORA2 reconstructs the metabolism of human-associated microbes: drafts from KBase/ModelSEED refined with the DEMETER pipeline (Heinken et al. 2023, PMID 36658342).

The model has 2347 reactions, 2130 metabolites and 1429 genes. Metabolites by compartment: cytosol 1714, extracellular space 208, periplasm 208.

Subsystems (reactions, genes):
- Transport, periplasmatic: 433, 0
- Exchange/demand reaction: 226, 110
- Glycerophospholipid metabolism: 206, 68
- Fatty acid synthesis: 131, 11
- Nucleotide interconversion: 83, 67
- Xenobiotics metabolism: 45, 41
- Arginine and proline metabolism: 44, 67
- Cell wall biosynthesis: 38, 40
- Glycolysis/gluconeogenesis: 37, 64
- Vitamin B12 metabolism: 36, 30
- Valine, leucine, and isoleucine metabolism: 35, 39
- Pyruvate metabolism: 33, 64
- Reactions with no subsystem: 32, 22
- Pentose phosphate pathway: 30, 54
- Lipopolysaccharide biosynthesis: 30, 32
- Methionine and cysteine metabolism: 29, 36
- Fructose and mannose metabolism: 29, 59
- Pentose and glucuronate interconversions: 28, 52
- Folate metabolism: 28, 29
- Ubiquinone and other terpenoid-quinone biosynthesis: 24, 18
- Starch and sucrose metabolism: 24, 27
- Citric acid cycle: 23, 40
- Pyrimidine synthesis: 23, 21
- Lysine metabolism: 22, 24
- Flavonoid, isoflavonoid, and polyphenol metabolism: 22, 21
- Fatty acid oxidation: 21, 19
- Tyrosine metabolism: 20, 29
- Aminosugar metabolism: 20, 29
- Glycine, serine, alanine, and threonine metabolism: 20, 35
- NAD metabolism: 20, 30
- Biotin metabolism: 19, 13
- Histidine metabolism: 19, 27
- Terpenoid backbone biosynthesis: 19, 18
- Phenylalanine metabolism: 19, 29
- Miscellaneous: 18, 29
- Peptide metabolism: 18, 9
- Inositol phosphate metabolism: 17, 21
- Purine catabolism: 17, 23
- Propanoate metabolism: 16, 35
- Pyrimidine catabolism: 16, 21
- Tryptophan metabolism: 16, 26
- Vitamin B6 metabolism: 15, 22
- Vitamin B2 metabolism: 15, 18
- Thiamine metabolism: 15, 23
- CoA synthesis: 13, 12
- Glyoxylate and dicarboxylate metabolism: 13, 37
- Glutathione metabolism: 13, 24
- Purine synthesis: 13, 13
- Glutamate metabolism: 12, 18
- Sulfur metabolism: 12, 20
- Alanine and aspartate metabolism: 12, 18
- Drug metabolism: 11, 2
- Sphingolipid metabolism: 10, 7
- Galactose metabolism: 10, 21
- Ascorbate and aldarate metabolism: 9, 16
- Butanoate metabolism: 9, 10
- Aminobenzoate degradation: 9, 11
- Heme synthesis: 9, 11
- Beta-alanine metabolism: 8, 18
- Urea cycle: 8, 20
- N-glycan degradation: 8, 9
- Others: 7, 10
- Plant polysaccharide degradation: 6, 4
- Nucleotide sugar metabolism: 6, 14
- Unassigned: 6, 15
- Methane metabolism: 5, 6
- Cholesterol metabolism: 5, 6
- O-glycan degradation: 5, 4
- Nucleotide salvage pathway: 4, 6
- Phenylpropanoid biosynthesis: 4, 2
- Steroid metabolism: 4, 6
- Squalene and cholesterol synthesis: 4, 7
- Geraniol degradation: 4, 9
- Nitrogen metabolism: 4, 4
- Vitamin A metabolism: 4, 8
- Zeatin biosynthesis: 3, 3
- Fluorobenzoate degradation: 3, 1
- Tetrahydrobiopterin metabolism: 3, 2
- Primary amine metabolism: 3, 3
- Bile acid metabolism: 3, 2
- Fatty acid biosynthesis: 3, 2
- Taurine and hypotaurine metabolism: 3, 7
- Selenoamino acid metabolism: 3, 4
- ROS detoxification: 3, 9
- Toluene degradation: 2, 3
- Atrazine degradation: 2, 2
- Benzoate degradation: 2, 3
- Oxidative phosphorylation: 2, 4
- Biosynthesis of siderophore group nonribosomal peptides: 2, 3
- Nicotine degradation: 2, 3
- tRNA Charging: 2, 3
- Xylene degradation: 2, 2
- Histone phosphorylation: 2, 5
- Limonene and pinene degradation: 2, 3
- Naphthalene degradation: 2, 2
- CoA catabolism: 2, 3
- Isoquinoline alkaloid biosynthesis: 2, 2
- Carbon fixation pathways in prokaryotes: 1, 4
- alpha-Linolenic acid metabolism: 1, 1
- Glycine, serine and threonine metabolism: 1, 1
- Phosphonate and phosphinate metabolism: 1, 1
- Transport, extracellular: 1, 0
- C5-branched dibasic acid metabolism: 1, 2
- Inorganic ion metabolism: 1, 1
- Arachidonic acid metabolism: 1, 2
- D-Arginine and D-ornithine metabolism: 1, 2
- Oxalate metabolism: 1, 2
- Cyanoamino acid metabolism: 1, 3
- Aminophosphonate metabolism: 1, 2
- Lipoate metabolism: 1, 2
- Phosphatidylinositol phosphate metabolism: 1, 1
- Carbon fixation in photosynthetic organisms: 1, 1
- Bile acid synthesis: 1, 5